Phycisphaera-mikurensis (paromita98/RECONSTRUCTION-OF-GENOME-SCALE-METABOLIC-MODEL): L-proline biosynthesis III
Organism: Phycisphaera mikurensis
8 reactions.

- 2-Oxoglutarate + Ornithine ⇌ L-Glutamate + L-Glutamate5-semialdehyde in the cytosol. L-Ornithine:2-oxo-acid aminotransferase (EC 2.6.1.13), no gene assigned.
- L-Glutamate5-semialdehyde → H+ + H2O + 1-Pyrroline-5-carboxylate in the cytosol. L-glutamate 5-semialdehyde dehydratase (spontaneous), no gene assigned.
- 2 H+ + NADH + 1-Pyrroline-5-carboxylate → NAD + L-Proline in the cytosol. L-Proline:NAD+ 5-oxidoreductase (EC 1.5.1.2), no gene assigned.
- L-Proline + Ubiquinone-8 → H+ + 1-Pyrroline-5-carboxylate + Ubiquinol-8 in the cytosol. proline oxidase (EC 1.5.1.2), no gene assigned.
- 2 H+ + NADPH + 1-Pyrroline-5-carboxylate → NADP + L-Proline in the cytosol. L-Proline:NADP+ 5-oxidoreductase (EC 1.5.1.2), no gene assigned.
- 2-Oxoglutarate + Ornithine → H+ + H2O + L-Glutamate + 3,4-Dihydro-2H-Pyrrole-2-carboxylate in the cytosol. L-ornithine:2-oxoglutarate aminotransferase (EC 2.6.1.13), no gene assigned.
- NAD + trans-4-Hydroxy-L-proline → 2 H+ + NADH + 3-Hydroxy-L-1-pyrroline-5-carboxylate in the cytosol. trans-4-Hydroxy-L-proline:NAD+ 5-oxidoreductase (EC 1.5.1.2), no gene assigned.
- NADP + trans-4-Hydroxy-L-proline → 2 H+ + NADPH + 3-Hydroxy-L-1-pyrroline-5-carboxylate in the cytosol. trans-4-Hydroxy-L-proline:NADP+ 5-oxidoreductase (EC 1.5.1.2), no gene assigned.